One subsystem of Vculicisfloridensis (maureencarey/paradigm), a genome-scale metabolic model of an organism or community that the file does not name: 5 reactions and 7 genes.
The model file names no subsystems; reactions are grouped by the subsystem or pathway that their identifiers have in BiGG, VMH, KEGG or MetaCyc, so a group may be only a fragment of its pathway.

1. Alanyl aminopeptidase (cys-gly), EC 3.4.11.1, 3.4.11.2, 3.4.13.18, 3.4.11.23, 3.4.13.-
   Cys Gly + H2O => L-Cysteine + Glycine  (cytoplasm)
   Genes: VCUG_01019-t26_1-p1 or VCUG_02709-t26_1-p1 or VCUG_02857-t26_1-p1

2. Sulfate adenyltransferase, EC 2.7.7.4
   ATP + GTP + H2O + Sulfate => Adenosine 5'-phosphosulfate + GDP + Phosphate + Diphosphate  (cytoplasm)
   Genes: VCUG_02110-t26_1-p1

3. Adenylyl-sulfate kinase, EC 2.7.1.25
   Adenosine 5'-phosphosulfate + ATP => ADP + H+ + 3'-Phosphoadenylyl sulfate  (cytoplasm)
   Genes: VCUG_02110-t26_1-p1

4. Phosphoadenylyl-sulfate reductase (glutaredoxin), EC 1.8.4.8
   Glutaredoxin (reduced) + 3'-Phosphoadenylyl sulfate => Glutaredoxin (oxidized) + 2 H+ + Adenosine 3',5'-bisphosphate + Sulfite  (cytoplasm)
   Genes: VCUG_00310-t26_1-p1 or VCUG_00737-t26_1-p1

5. Sulfite reductase (NADPH2), EC 1.8.1.2
   5 H+ + 3 NADPH + Sulfite => 3 H2O + Hydrogen sulfide + 3 NADP+  (cytoplasm)
   Genes: VCUG_01807-t26_1-p1

Subsystem: Cysteine Metabolism